Roseibacterium-elongatum (paromita98/RECONSTRUCTION-OF-GENOME-SCALE-METABOLIC-MODEL): D-glucosaminate degradation
Organism: Roseicyclus elongatus
3 reactions and 1 gene.

1. 2-dehydro-3-deoxy-D-galactonate-6-phosphate D-glyceraldehyde-3-phosphate-lyase (pyruvate-forming) (rxn00783_c0), EC 4.1.2.55, 4.1.2.14
   2-Dehydro-3-deoxy-D-galactonate 6-phosphate <=> Pyruvate + Glyceraldehyde3-phosphate  (cytosol)

2. 2-dehydro-3-deoxy-D-gluconate-6-phosphate D-glyceraldehyde-3-phosphate-lyase (rxn03884_c0), EC 4.1.2.55, 4.1.2.14
   2-Keto-3-deoxy-6-phosphogluconate <=> Pyruvate + Glyceraldehyde3-phosphate  (cytosol)

3. D-4-Hydroxy-2-oxoglutarate glyoxylate-lyase (rxn15044_c0), EC 4.1.1.112, 4.1.1.3, 7.2.4.2
   (2R)-2-hydroxy-4-oxopentanedioate <=> Pyruvate + Glyoxalate  (cytosol)
   Genes: NZ_CP004372_1_3317902_3321339